Fatty acid metabolism - Candidatus Ecksteinia adelgidicola
KEGG pathway eag01212
Organism: Candidatus Ecksteinia adelgidicola (Prokaryotes > Bacteria > other Gammaproteobacteria > unclassified Gammaproteobacteria)
Projected from a reference pathway through KEGG orthologs, so not all of it need apply to this organism.
Only part of this genome's gene assignments is listed here.
Class: Pathway map

Fatty acid biosynthesis, elongation (module M00083, complete in this genome)
Step 1: Acetyl-[acyl-carrier protein] + Malonyl-[acyl-carrier protein] => Acetoacetyl-[acp]. Acetyl-[acyl-carrier protein] + Malonyl-[acyl-carrier protein] <=> Acetoacetyl-[acp] + CO2 + Acyl-carrier protein (R04355, EC 2.3.1.41). Catalysed by 3-oxoacyl-[acyl-carrier-protein] synthase I: fabB (F7X37_00428).
Step 2: Acetoacetyl-[acp] => (3R)-3-Hydroxybutanoyl-[acyl-carrier protein]. (3R)-3-Hydroxybutanoyl-[acyl-carrier protein] + NADP+ <=> Acetoacetyl-[acp] + NADPH + H+ (R04533, EC 1.1.1.100). Catalysed by 3-oxoacyl-[acyl-carrier protein] reductase: fabG (F7X37_00485).
Step 3: (3R)-3-Hydroxybutanoyl-[acyl-carrier protein] => But-2-enoyl-[acyl-carrier protein]. (3R)-3-Hydroxybutanoyl-[acyl-carrier protein] <=> But-2-enoyl-[acyl-carrier protein] + H2O (R04428, EC 4.2.1.59). Catalysed by 3-hydroxyacyl-[acyl-carrier protein] dehydratase / trans-2-decenoyl-[acyl-carrier protein] isomerase: fabA (F7X37_00082); 3-hydroxyacyl-[acyl-carrier-protein] dehydratase: fabZ (F7X37_00440).
Step 4: But-2-enoyl-[acyl-carrier protein] => Butyryl-[acp]. Butyryl-[acp] + NAD+ <=> But-2-enoyl-[acyl-carrier protein] + NADH + H+ (R04429, EC 1.3.1.9). Catalysed by enoyl-[acyl-carrier protein] reductase / trans-2-enoyl-CoA reductase (NAD+): fabV (F7X37_00460).
Step 5: Butyryl-[acp] + Malonyl-[acyl-carrier protein] => 3-Oxohexanoyl-[acp]. Butyryl-[acp] + Malonyl-[acyl-carrier protein] <=> 3-Oxohexanoyl-[acp] + CO2 + Acyl-carrier protein (R04952, EC 2.3.1.41). Catalysed by 3-oxoacyl-[acyl-carrier-protein] synthase I: fabB.
Step 6: 3-Oxohexanoyl-[acp] => (3R)-3-Hydroxyhexanoyl-[acyl-carrier protein]. (3R)-3-Hydroxyhexanoyl-[acyl-carrier protein] + NADP+ <=> 3-Oxohexanoyl-[acp] + NADPH + H+ (R04953, EC 1.1.1.100). Catalysed by 3-oxoacyl-[acyl-carrier protein] reductase: fabG.
Step 7: (3R)-3-Hydroxyhexanoyl-[acyl-carrier protein] => trans-Hex-2-enoyl-[acp]. (3R)-3-Hydroxyhexanoyl-[acyl-carrier protein] <=> trans-Hex-2-enoyl-[acp] + H2O (R04954, EC 4.2.1.59). Catalysed by 3-hydroxyacyl-[acyl-carrier protein] dehydratase / trans-2-decenoyl-[acyl-carrier protein] isomerase: fabA; 3-hydroxyacyl-[acyl-carrier-protein] dehydratase: fabZ.
Step 8: trans-Hex-2-enoyl-[acp] => Hexanoyl-[acp]. Hexanoyl-[acp] + NAD+ <=> trans-Hex-2-enoyl-[acp] + NADH + H+ (R04955, EC 1.3.1.9). Catalysed by enoyl-[acyl-carrier protein] reductase / trans-2-enoyl-CoA reductase (NAD+): fabV.
Step 9: Hexanoyl-[acp] + Malonyl-[acyl-carrier protein] => 3-Oxooctanoyl-[acp]. Hexanoyl-[acp] + Malonyl-[acyl-carrier protein] <=> 3-Oxooctanoyl-[acp] + CO2 + Acyl-carrier protein (R04957, EC 2.3.1.41). Catalysed by 3-oxoacyl-[acyl-carrier-protein] synthase I: fabB.
Step 10: 3-Oxooctanoyl-[acp] => (3R)-3-Hydroxyoctanoyl-[acyl-carrier protein]. (3R)-3-Hydroxyoctanoyl-[acyl-carrier protein] + NADP+ <=> 3-Oxooctanoyl-[acp] + NADPH + H+ (R04536, EC 1.1.1.100). Catalysed by 3-oxoacyl-[acyl-carrier protein] reductase: fabG.
Step 11: (3R)-3-Hydroxyoctanoyl-[acyl-carrier protein] => trans-Oct-2-enoyl-[acp]. (3R)-3-Hydroxyoctanoyl-[acyl-carrier protein] <=> trans-Oct-2-enoyl-[acp] + H2O (R04537, EC 4.2.1.59). Catalysed by 3-hydroxyacyl-[acyl-carrier protein] dehydratase / trans-2-decenoyl-[acyl-carrier protein] isomerase: fabA; 3-hydroxyacyl-[acyl-carrier-protein] dehydratase: fabZ.
Step 12: trans-Oct-2-enoyl-[acp] => Octanoyl-[acp]. Octanoyl-[acp] + NAD+ <=> trans-Oct-2-enoyl-[acp] + NADH + H+ (R04958, EC 1.3.1.9). Catalysed by enoyl-[acyl-carrier protein] reductase / trans-2-enoyl-CoA reductase (NAD+): fabV.
Step 13: Octanoyl-[acp] + Malonyl-[acyl-carrier protein] => 3-Oxodecanoyl-[acp]. Octanoyl-[acp] + Malonyl-[acyl-carrier protein] <=> 3-Oxodecanoyl-[acp] + CO2 + Acyl-carrier protein (R04960, EC 2.3.1.41). Catalysed by 3-oxoacyl-[acyl-carrier-protein] synthase I: fabB.
Step 14: 3-Oxodecanoyl-[acp] => (3R)-3-Hydroxydecanoyl-[acyl-carrier protein]. (3R)-3-Hydroxydecanoyl-[acyl-carrier protein] + NADP+ <=> 3-Oxodecanoyl-[acp] + NADPH (R04534, EC 1.1.1.100). Catalysed by 3-oxoacyl-[acyl-carrier protein] reductase: fabG.
Step 15: (3R)-3-Hydroxydecanoyl-[acyl-carrier protein] => trans-Dec-2-enoyl-[acp]. (3R)-3-Hydroxydecanoyl-[acyl-carrier protein] <=> trans-Dec-2-enoyl-[acp] + H2O (R04535, EC 4.2.1.59). Catalysed by 3-hydroxyacyl-[acyl-carrier protein] dehydratase / trans-2-decenoyl-[acyl-carrier protein] isomerase: fabA; 3-hydroxyacyl-[acyl-carrier-protein] dehydratase: fabZ.
Step 16: trans-Dec-2-enoyl-[acp] => Decanoyl-[acp]. Decanoyl-[acp] + NAD+ <=> trans-Dec-2-enoyl-[acp] + NADH + H+ (R04961, EC 1.3.1.9). Catalysed by enoyl-[acyl-carrier protein] reductase / trans-2-enoyl-CoA reductase (NAD+): fabV.
Step 17: Decanoyl-[acp] + Malonyl-[acyl-carrier protein] => 3-Oxododecanoyl-[acp]. Decanoyl-[acp] + Malonyl-[acyl-carrier protein] <=> 3-Oxododecanoyl-[acp] + CO2 + Acyl-carrier protein (R04963, EC 2.3.1.41). Catalysed by 3-oxoacyl-[acyl-carrier-protein] synthase I: fabB.
Step 18: 3-Oxododecanoyl-[acp] => (3R)-3-Hydroxydodecanoyl-[acyl-carrier protein]. (3R)-3-Hydroxydodecanoyl-[acyl-carrier protein] + NADP+ <=> 3-Oxododecanoyl-[acp] + NADPH + H+ (R04964, EC 1.1.1.100). Catalysed by 3-oxoacyl-[acyl-carrier protein] reductase: fabG.
Step 19: (3R)-3-Hydroxydodecanoyl-[acyl-carrier protein] => trans-Dodec-2-enoyl-[acp]. (3R)-3-Hydroxydodecanoyl-[acyl-carrier protein] <=> trans-Dodec-2-enoyl-[acp] + H2O (R04965, EC 4.2.1.59). Catalysed by 3-hydroxyacyl-[acyl-carrier protein] dehydratase / trans-2-decenoyl-[acyl-carrier protein] isomerase: fabA; 3-hydroxyacyl-[acyl-carrier-protein] dehydratase: fabZ.
Step 20: trans-Dodec-2-enoyl-[acp] => Dodecanoyl-[acyl-carrier protein]. Dodecanoyl-[acyl-carrier protein] + NAD+ <=> trans-Dodec-2-enoyl-[acp] + NADH + H+ (R04724, EC 1.3.1.9). Catalysed by enoyl-[acyl-carrier protein] reductase / trans-2-enoyl-CoA reductase (NAD+): fabV.
Step 21: Dodecanoyl-[acyl-carrier protein] + Malonyl-[acyl-carrier protein] => 3-Oxotetradecanoyl-[acp]. Dodecanoyl-[acyl-carrier protein] + Malonyl-[acyl-carrier protein] <=> 3-Oxotetradecanoyl-[acp] + CO2 + Acyl-carrier protein (R04726, EC 2.3.1.41). Catalysed by 3-oxoacyl-[acyl-carrier-protein] synthase I: fabB.
Step 22: 3-Oxotetradecanoyl-[acp] => (3R)-3-Hydroxytetradecanoyl-[acyl-carrier protein]. (3R)-3-Hydroxytetradecanoyl-[acyl-carrier protein] + NADP+ <=> 3-Oxotetradecanoyl-[acp] + NADPH + H+ (R04566, EC 1.1.1.100). Catalysed by 3-oxoacyl-[acyl-carrier protein] reductase: fabG.
Step 23: (3R)-3-Hydroxytetradecanoyl-[acyl-carrier protein] => trans-Tetradec-2-enoyl-[acp]. (3R)-3-Hydroxytetradecanoyl-[acyl-carrier protein] <=> trans-Tetradec-2-enoyl-[acp] + H2O (R04568, EC 4.2.1.59). Catalysed by 3-hydroxyacyl-[acyl-carrier protein] dehydratase / trans-2-decenoyl-[acyl-carrier protein] isomerase: fabA; 3-hydroxyacyl-[acyl-carrier-protein] dehydratase: fabZ.
Step 24: trans-Tetradec-2-enoyl-[acp] => Tetradecanoyl-[acp]. Tetradecanoyl-[acp] + NAD+ <=> trans-Tetradec-2-enoyl-[acp] + NADH + H+ (R04966, EC 1.3.1.9). Catalysed by enoyl-[acyl-carrier protein] reductase / trans-2-enoyl-CoA reductase (NAD+): fabV.
Step 25: Tetradecanoyl-[acp] + Malonyl-[acyl-carrier protein] => 3-Oxohexadecanoyl-[acp]. Tetradecanoyl-[acp] + Malonyl-[acyl-carrier protein] <=> 3-Oxohexadecanoyl-[acp] + CO2 + Acyl-carrier protein (R04968, EC 2.3.1.41). Catalysed by 3-oxoacyl-[acyl-carrier-protein] synthase I: fabB.
Step 26: 3-Oxohexadecanoyl-[acp] => (3R)-3-Hydroxypalmitoyl-[acyl-carrier protein]. (3R)-3-Hydroxypalmitoyl-[acyl-carrier protein] + NADP+ <=> 3-Oxohexadecanoyl-[acp] + NADPH + H+ (R04543, EC 1.1.1.100). Catalysed by 3-oxoacyl-[acyl-carrier protein] reductase: fabG.
Step 27: (3R)-3-Hydroxypalmitoyl-[acyl-carrier protein] => trans-Hexadec-2-enoyl-[acp]. (3R)-3-Hydroxypalmitoyl-[acyl-carrier protein] <=> trans-Hexadec-2-enoyl-[acp] + H2O (R04544, EC 4.2.1.59). Catalysed by 3-hydroxyacyl-[acyl-carrier protein] dehydratase / trans-2-decenoyl-[acyl-carrier protein] isomerase: fabA; 3-hydroxyacyl-[acyl-carrier-protein] dehydratase: fabZ.
Step 28: trans-Hexadec-2-enoyl-[acp] => Hexadecanoyl-[acp]. Hexadecanoyl-[acp] + NAD+ <=> trans-Hexadec-2-enoyl-[acp] + NADH + H+ (R04969, EC 1.3.1.9). Catalysed by enoyl-[acyl-carrier protein] reductase / trans-2-enoyl-CoA reductase (NAD+): fabV.

Fatty acid biosynthesis, initiation (module M00082, partly present)
Step 1: Acetyl-CoA => Malonyl-CoA. ATP + Acetyl-CoA + HCO3- <=> ADP + Orthophosphate + Malonyl-CoA (R00742, EC 6.4.1.2). Catalysed by acetyl-CoA carboxylase, biotin carboxylase subunit: accC (F7X37_00473); acetyl-CoA carboxylase carboxyl transferase subunit alpha: accA (F7X37_00436); acetyl-CoA carboxylase carboxyl transferase subunit beta: accD (F7X37_00361); acetyl-CoA carboxylase biotin carboxyl carrier protein: accB (F7X37_00474).
Step 2: Malonyl-CoA => Malonyl-[acyl-carrier protein]. Malonyl-CoA + Acyl-carrier protein <=> CoA + Malonyl-[acyl-carrier protein] (R01626, EC 2.3.1.39). Catalysed by [acyl-carrier-protein] S-malonyltransferase: fabD (F7X37_00486).
Step 3: From the substrate of step 1: Acetyl-CoA => Acetyl-[acyl-carrier protein]. Reaction R01624.
Step 4: Acetyl-[acyl-carrier protein] + Malonyl-[acyl-carrier protein] => Acetoacetyl-[acp]. Reaction R04355 (fabB), as in step 1 of module M00083.

Further reactions
- Hexadecanoyl-[acp] => 3-Oxostearoyl-[acp]. Hexadecanoyl-[acp] + Malonyl-[acyl-carrier protein] <=> 3-Oxostearoyl-[acp] + Acyl-carrier protein + CO2 (R07762, EC 2.3.1.41). Catalysed by 3-oxoacyl-[acyl-carrier-protein] synthase I: fabB.
- 3-Oxostearoyl-[acp] => (3R)-3-Hydroxyoctadecanoyl-[acyl-carrier protein]. 3-Oxostearoyl-[acp] + NADPH + H+ <=> (3R)-3-Hydroxyoctadecanoyl-[acyl-carrier protein] + NADP+ (R07763, EC 1.1.1.100). Catalysed by 3-oxoacyl-[acyl-carrier protein] reductase: fabG.
- (3R)-3-Hydroxyoctadecanoyl-[acyl-carrier protein] => (2E)-Octadecenoyl-[acp]. (3R)-3-Hydroxyoctadecanoyl-[acyl-carrier protein] <=> (2E)-Octadecenoyl-[acp] + H2O (R07764, EC 2.3.1.-, 4.2.1.-). Catalysed by 3-hydroxyacyl-[acyl-carrier-protein] dehydratase: fabZ.

Modules complete in this genome
- Fatty acid biosynthesis, elongation (M00083)
